CDP-4-dehydro-3,6-dideoxy-D-glucose biosynthesis in an organism or community that the file does not name
Subsystem of Clostridium_sp_M62 (aitorres2/Analysis-of-Metabolic-Interactions-in-a-Synthetic-Consortium-Including-Butyrogenic-Gut-Microbes), a genome-scale metabolic model of an organism or community that the file does not name. It holds 4 reactions and 3 genes.

- Glucose-1-phosphate + CTP ⇌ PPi + CDP-glucose in the cytosol. CTP:alpha-D-glucose-1-phosphate cytidylyltransferase (EC 2.7.7.33), encoded by contig_11_75558_76319.
- CDP-glucose → H2O + CDP-4-dehydro-6-deoxy-D-glucose in the cytosol. CDPglucose 4,6-hydro-lyase (EC 4.2.1.45), encoded by contig_11_76397_77434.
- H+ + NADH + CDP-4-dehydro-6-deoxy-D-glucose → H2O + NAD + CDP-4-dehydro-3,6-dideoxy-D-glucose in the cytosol. CDP-4-dehydro-3,6-dideoxy-D-glucose:NAD+ 3-oxydoreductase (EC 1.17.1.1), encoded by contig_11_77564_78877.
- H+ + NADPH + CDP-4-dehydro-6-deoxy-D-glucose → H2O + NADP + CDP-4-dehydro-3,6-dideoxy-D-glucose in the cytosol. CDP-4-dehydro-3,6-dideoxy-D-glucose:NADP+ 3-oxydoreductase (EC 1.17.1.1), encoded by contig_11_77564_78877.

Genes: contig_11_75558_76319, contig_11_76397_77434, contig_11_77564_78877